AGORA2 Salmonella enterica subsp enterica serovar Enteritidis str 639672 50: Reactions with no subsystem
Organism: Salmonella enterica subsp enterica serovar Enteritidis str 639672 50
31 reactions and 17 genes.

1. ATP synthase (four protons for one ATP), periplasmatic (ATPS4pp)
   ADP [cytosol] + 4 proton [periplasm] + hydrogenphosphate [cytosol] -> ATP [cytosol] + Water [cytosol] + 3 proton [cytosol]

2. cytochrome oxidase bd (ubiquinol-8: 2 protons), periplasmatic (CYTBDpp)
   2 proton [cytosol] + 0.5 O2 [cytosol] + Ubiquinol-8 [cytosol] -> Water [cytosol] + 2 proton [periplasm] + Ubiquinone-8 [cytosol]

3. formate dehydrogenase (quinone-8: 2 protons), periplasmatic (FDH2pp)
   Formate [cytosol] + 3 proton [cytosol] + Ubiquinone-8 [cytosol] -> Carbon dioxide [cytosol] + 2 proton [periplasm] + Ubiquinol-8 [cytosol]

4. frdo (FRDO), EC 1.18.1.2
   Reduced ferredoxin + Nicotinamide adenine dinucleotide phosphate -> Oxidized ferredoxin + proton + Nicotinamide adenine dinucleotide phosphate - reduced  (cytosol)
   Genes: SEEE7250_RS40340

5. hydrogenase (ubiquinone-8: 2 protons), periplasmatic (HYD1pp)
   Hydrogen [cytosol] + 2 proton [cytosol] + Ubiquinone-8 [cytosol] -> 2 proton [periplasm] + Ubiquinol-8 [cytosol]

6. NADH dehydrogenase (ubiquinone-8 ) (NADH5), EC 1.6.5.3
   proton + Nicotinamide adenine dinucleotide - reduced + Ubiquinone-8 -> Nicotinamide adenine dinucleotide + Ubiquinol-8  (cytosol)
   Genes: SEEE7250_RS41805

7. NADH dehydrogenase (ubiquinone-8 & 3.5 protons), periplasmatic (NADH6pp)
   4.5 proton [cytosol] + Nicotinamide adenine dinucleotide - reduced [cytosol] + Ubiquinone-8 [cytosol] -> 3.5 proton [periplasm] + Nicotinamide adenine dinucleotide [cytosol] + Ubiquinol-8 [cytosol]

8. Nitrate reductase (Ubiquinol-8), periplasmatic (NO3R1pp)
   2 proton [cytosol] + Nitrate [cytosol] + Ubiquinol-8 [cytosol] -> Water [cytosol] + 2 proton [periplasm] + Nitrite [cytosol] + Ubiquinone-8 [cytosol]

9. nitrite Reductase (NADH) (NTRIR2x), EC 1.7.1.15
   5 proton + 3 Nicotinamide adenine dinucleotide - reduced + Nitrite -> 2 Water + 3 Nicotinamide adenine dinucleotide + Ammonium  (cytosol)
   Genes: 910419.3.2147_51.peg

10. Nitrite reductase (NADP) (NTRIR2y), EC 1.7.1.4
   5 proton + 3 Nicotinamide adenine dinucleotide phosphate - reduced + Nitrite -> 2 Water + 3 Nicotinamide adenine dinucleotide phosphate + Ammonium  (cytosol)
   Genes: 910419.3.2147_51.peg

11. Cytochrome c nitrite reductase (NTRIR5), EC 1.7.2.2
   6 Ferricytochrome c + 2 Water + Ammonium <-> 6 Ferrocytochrome C + 8 proton + Nitrite  (cytosol)
   Genes: SEEE7250_RS30625

12. Respiratory nitrate reductase, periplasmic (Ubiquinol), periplasmatic (NO3rPuqpp)
   Nitrate [periplasm] + Ubiquinol-8 [cytosol] -> Water [periplasm] + Nitrite [periplasm] + Ubiquinone-8 [cytosol]

13. Ammonia-forming cytochrome c nitrite reductase, periplasmic (Menaquinol), periplasmatic (NO2rPmqpp)
   2 proton [periplasm] + 3 Menaquinol 8 [cytosol] + Nitrite [periplasm] -> 2 Water [periplasm] + 3 Menaquinone 8 [cytosol] + Ammonium [periplasm]

14. Hydrogenase (menaquinone8: 2 protons), periplasmatic (HYD2pp)
   Hydrogen [cytosol] + 2 proton [cytosol] + Menaquinone 8 [cytosol] -> 2 proton [periplasm] + Menaquinol 8 [cytosol]

15. Cytochrome oxidase, proton pump (Menaquinol), periplasmatic (CYOmqpp)
   4 proton [cytosol] + Menaquinol 8 [cytosol] + 0.5 O2 [cytosol] -> Water [cytosol] + 4 proton [periplasm] + Menaquinone 8 [cytosol]

16. NADH dehydrogenase (menaquinone-8 & 0 protons) (NADH10), EC 1.6.5.3
   proton + Menaquinone 8 + Nicotinamide adenine dinucleotide - reduced -> Menaquinol 8 + Nicotinamide adenine dinucleotide  (cytosol)
   Genes: SEEE7250_RS41805

17. cytochrome oxidase bd (menaquinol-8: 2 protons), periplasmatic (CYTBD2pp)
   2 proton [cytosol] + Menaquinol 8 [cytosol] + 0.5 O2 [cytosol] -> Water [cytosol] + 2 proton [periplasm] + Menaquinone 8 [cytosol]

18. bio1
   0.0030965 10-Formyltetrahydrofolate + 0.0030965 2-Demethylmenaquinone 8 + 0.0030965 5-Methyltetrahydrofolate + 0.0030965 acyl carrier protein + 0.025011 Peptidoglycan polymer (n subunits) + 0.0030965 Adenosylcobalamin + 0.42793 L-alanine + 0.0030965 S-Adenosyl-L-methionine + 0.2467 L-arginine + 0.20083 L-asparagine + 0.20083 L-aspartate + 40.1102 ATP + 0.0030965 calcium(2+) + 0.0030965 Chloride + 0.010648 cardiolipin (tetraoctadecanoyl, n-C18:0) + 0.010648 cardiolipin (14-methyl-hexadecanoyl, anteiso-C17) + 0.010648 cardiolipin (15-methyl-hexadecanoyl, iso-C17) + 0.0030965 Coenzyme A + 0.0030965 Co2+ + 0.025011 core oligosaccharide lipid A + 0.084104 CTP + 0.0030965 Cu2+ + 0.076147 L-cysteine + 0.015348 dATP + 0.016693 dCTP + 0.016693 dGTP + DNA replication + 0.02504 dTDP-L-rhamnose + 0.015348 dTTP + 0.0030965 Flavin adenine dinucleotide oxidized + 0.0030965 Fe2+ + 0.0030965 Fe3+ + 0.21909 L-glutamine + 0.21909 L-glutamate + 0.50987 Glycine + 0.0030965 Reduced glutathione + 0.13541 GTP + 35.5403 Water + 0.079264 L-histidine + 0.2418 L-isoleucine + 0.0030965 potassium + 0.02504 KDO(2)-lipid IV(A) with laurate + 0.37539 L-leucine + 0.28544 L-lysine + 0.1278 L-methionine + 0.0030965 magnesium + 0.0030965 Mn2+ + 0.0030965 Menaquinone 8 + 0.0030965 Nicotinamide adenine dinucleotide + 0.0030965 Nicotinamide adenine dinucleotide phosphate + 0.010648 phosphatidylethanolamine (dioctadecanoyl, n-C18:0) + 0.010648 Phosphatidylethanolamine (14-methyl-hexadecanoyl, anteiso-C17) + 0.010648 Phosphatidylethanolamine (15-methyl-hexadecanoyl, iso-C17) + 0.010648 Phosphatidylglycerol (dioctadecanoyl, n-C18:0) + 0.010648 Phosphatidylglycerol (14-methyl-hexadecanoyl, anteiso-C17) + 0.010648 Phosphatidylglycerol (15-methyl-hexadecanoyl, iso-C17) + 0.15452 L-phenylalanine + 0.0030965 Protoheme + 0.18435 L-proline + Protein biosynthesis + 0.0030965 Putrescine + 0.0030965 Pyridoxal 5-phosphate + 0.0030965 Ubiquinone-8 + 0.0030965 Riboflavin + RNA transcription + 0.17946 L-serine + 0.0030965 Siroheme + 0.0030965 sulfate + 0.0030965 Spermidine + 0.0030965 5,6,7,8-Tetrahydrofolate + 0.0030965 Thiamine diphosphate + 0.21107 L-threonine + 0.047202 L-tryptophan + 0.12068 L-tyrosine + 0.025011 Undecaprenyl diphosphate + 0.090832 UTP + 0.35223 L-valine + 0.0030965 Zinc -> 0.025011 Peptidoglycan polymer (n-1 subunits) + 40 ADP + 0.0030965 apoprotein + Produced biomass + 0.0030965 Cobinamide + 0.0030965 5,6-Dimethylbenzimidazole + 40 proton + 39.9969 hydrogenphosphate + 0.4846 Diphosphate  (cytosol)

19. Dimethyl sulfoxide reductase (Menaquinol 8) (DMSOR1), EC 1.8.5.3
   Dimethyl sulfoxide + Menaquinol 8 -> Dimethyl sulfide + Water + Menaquinone 8  (cytosol)
   Genes: (SEEE7250_RS44065 or SEEE7250_RS37845) and (SEEE7250_RS30470 or SEEE7250_RS44075 or SEEE7250_RS37835) and (SEEE7250_RS30475 or SEEE7250_RS37840)

20. Dimethyl sulfoxide reductase (Menaquinol), periplasmatic (DMSORmqpp)
   Dimethyl sulfoxide [periplasm] + Menaquinol 8 [cytosol] -> Dimethyl sulfide [periplasm] + Water [periplasm] + Menaquinone 8 [cytosol]

21. Nitrate reductase (Menaquinol-8), periplasmatic (NO3R2pp)
   2 proton [cytosol] + Menaquinol 8 [cytosol] + Nitrate [cytosol] -> Water [cytosol] + 2 proton [periplasm] + Menaquinone 8 [cytosol] + Nitrite [cytosol]

22. Respiratory nitrate reductase, periplasmic (Menaquinol), periplasmatic (NO3rPmqpp)
   Menaquinol 8 [cytosol] + Nitrate [periplasm] -> Water [periplasm] + Menaquinone 8 [cytosol] + Nitrite [periplasm]

23. Ammonia-forming cytochrome c nitrite reductase, periplasmic (Ubiquinol), periplasmatic (NO2rPuqpp)
   2 proton [periplasm] + Nitrite [periplasm] + 3 Ubiquinol-8 [cytosol] -> 2 Water [periplasm] + Ammonium [periplasm] + 3 Ubiquinone-8 [cytosol]

24. Trimethylamine N-oxide reductase (menaquinol 8) (TMAOR1), EC 1.6.6.9
   proton + Menaquinol 8 + Trimethylamine N-oxide -> Water + Menaquinone 8 + trimethylamine  (cytosol)
   Genes: (SEEE7250_RS44075 or SEEE7250_RS37835 or SEEE7250_RS30470) and (SEEE7250_RS30475 or SEEE7250_RS37840) and (SEEE7250_RS44065 or SEEE7250_RS37845)

25. Trimethylamine N-oxide reductase menaquinol 8 (extracellular) irreversible, periplasmatic (TMAOR1epp)
   proton [periplasm] + Menaquinol 8 [cytosol] + Trimethylamine N-oxide [periplasm] -> Water [periplasm] + Menaquinone 8 [cytosol] + trimethylamine [periplasm]

26. Trimethylamine N-oxide reductase demethylmenaquinol 8 (extracellular), periplasmatic (TMAOR2epp)
   2-Demethylmenaquinol 8 [cytosol] + proton [periplasm] + Trimethylamine N-oxide [periplasm] <-> 2-Demethylmenaquinone 8 [cytosol] + Water [periplasm] + trimethylamine [periplasm]

27. Hydrogenase (Demethylmenaquinone-8: 2 protons) (HYD3), EC 1.12.99.6
   2-Demethylmenaquinone 8 + Hydrogen -> 2-Demethylmenaquinol 8  (cytosol)
   Genes: (SEEE7250_RS25385 or SEEE7250_RS45895 or SEEE7250_RS36115) and (SEEE7250_RS25380 or SEEE7250_RS45890 or SEEE7250_RS36100)

28. Dimethyl sulfoxide reductase (Demethylmenaquinol 8) (DMSOR2), EC 1.8.5.3
   2-Demethylmenaquinol 8 + Dimethyl sulfoxide -> 2-Demethylmenaquinone 8 + Dimethyl sulfide + Water  (cytosol)
   Genes: (SEEE7250_RS44075 or SEEE7250_RS37835 or SEEE7250_RS30470) and (SEEE7250_RS30475 or SEEE7250_RS37840) and (SEEE7250_RS44065 or SEEE7250_RS37845)

29. NADH dehydrogenase (demethylmenaquinone-8 & 0 protons) (NADH9), EC 1.6.5.3
   2-Demethylmenaquinone 8 + proton + Nicotinamide adenine dinucleotide - reduced -> 2-Demethylmenaquinol 8 + Nicotinamide adenine dinucleotide  (cytosol)
   Genes: SEEE7250_RS41805

30. Dimethyl sulfoxide reductase (2-demethylmenaquinone), periplasmatic (DMSORdmqpp)
   2-Demethylmenaquinol 8 [cytosol] + Dimethyl sulfoxide [periplasm] -> 2-Demethylmenaquinone 8 [cytosol] + Dimethyl sulfide [periplasm] + Water [periplasm]

31. Trimethylamine N-oxide reductase (demethylmenaquinol 8) (TMAOR2), EC 1.6.6.9
   2-Demethylmenaquinol 8 + proton + Trimethylamine N-oxide -> 2-Demethylmenaquinone 8 + Water + trimethylamine  (cytosol)
   Genes: (SEEE7250_RS37835 or SEEE7250_RS44075 or SEEE7250_RS30470) and (SEEE7250_RS37840 or SEEE7250_RS30475) and (SEEE7250_RS44065 or SEEE7250_RS37845)

Genes: SEEE7250_RS44065, SEEE7250_RS37845, SEEE7250_RS30470, SEEE7250_RS44075, SEEE7250_RS37835, SEEE7250_RS30475, SEEE7250_RS37840, SEEE7250_RS40340, SEEE7250_RS25385, SEEE7250_RS45895, SEEE7250_RS36115, SEEE7250_RS25380, SEEE7250_RS45890, SEEE7250_RS36100, SEEE7250_RS41805, 910419.3.2147_51.peg, SEEE7250_RS30625